Metabolic pathways - Campylobacter jejuni subsp. jejuni NCTC 11168-BN148 (part 1 of 5)
KEGG pathway cjb01100
Organism: Campylobacter jejuni subsp. jejuni NCTC 11168-BN148 (Prokaryotes > Bacteria > Campylobacterota > Campylobacter)
Genes are placed on KEGG's reference pathway by orthology. The organism may not use every step.
Class: Pathway map

Fatty acid biosynthesis, elongation (module M00083, complete in this genome)
Step 1: Acetyl-[acyl-carrier protein] + Malonyl-[acyl-carrier protein] <=> Acetoacetyl-[acp]. Acetyl-[acyl-carrier protein] + Malonyl-[acyl-carrier protein] <=> Acetoacetyl-[acp] + CO2 + Acyl-carrier protein (R04355, EC 2.3.1.179). Catalysed by 3-oxoacyl-[acyl-carrier-protein] synthase II: fabF (BN148_0442).
Step 2: Acetoacetyl-[acp] <=> (3R)-3-Hydroxybutanoyl-[acyl-carrier protein]. (3R)-3-Hydroxybutanoyl-[acyl-carrier protein] + NADP+ <=> Acetoacetyl-[acp] + NADPH + H+ (R04533, EC 1.1.1.100). Catalysed by 3-oxoacyl-[acyl-carrier protein] reductase: fabG (BN148_0435).
Step 3: (3R)-3-Hydroxybutanoyl-[acyl-carrier protein] <=> But-2-enoyl-[acyl-carrier protein]. (3R)-3-Hydroxybutanoyl-[acyl-carrier protein] <=> But-2-enoyl-[acyl-carrier protein] + H2O (R04428, EC 4.2.1.59). Catalysed by 3-hydroxyacyl-[acyl-carrier-protein] dehydratase: fabZ (BN148_0273).
Step 4: But-2-enoyl-[acyl-carrier protein] <=> Butyryl-[acp]. Butyryl-[acp] + NAD+ <=> But-2-enoyl-[acyl-carrier protein] + NADH + H+ (R04429, EC 1.3.1.9). Catalysed by enoyl-[acyl-carrier protein] reductase I: fabI (BN148_1400c). Alternatively: Butyryl-[acp] + NADP+ <=> But-2-enoyl-[acyl-carrier protein] + NADPH + H+ (R04430, EC 1.3.1.10). Catalysed by enoyl-[acyl-carrier protein] reductase I: fabI.
Step 5: Butyryl-[acp] + Malonyl-[acyl-carrier protein] <=> 3-Oxohexanoyl-[acp]. Butyryl-[acp] + Malonyl-[acyl-carrier protein] <=> 3-Oxohexanoyl-[acp] + CO2 + Acyl-carrier protein (R04952, EC 2.3.1.179). Catalysed by 3-oxoacyl-[acyl-carrier-protein] synthase II: fabF.
Step 6: 3-Oxohexanoyl-[acp] <=> (3R)-3-Hydroxyhexanoyl-[acyl-carrier protein]. (3R)-3-Hydroxyhexanoyl-[acyl-carrier protein] + NADP+ <=> 3-Oxohexanoyl-[acp] + NADPH + H+ (R04953, EC 1.1.1.100). Catalysed by 3-oxoacyl-[acyl-carrier protein] reductase: fabG.
Step 7: (3R)-3-Hydroxyhexanoyl-[acyl-carrier protein] <=> trans-Hex-2-enoyl-[acp]. (3R)-3-Hydroxyhexanoyl-[acyl-carrier protein] <=> trans-Hex-2-enoyl-[acp] + H2O (R04954, EC 4.2.1.59). Catalysed by 3-hydroxyacyl-[acyl-carrier-protein] dehydratase: fabZ.
Step 8: trans-Hex-2-enoyl-[acp] <=> Hexanoyl-[acp]. Hexanoyl-[acp] + NAD+ <=> trans-Hex-2-enoyl-[acp] + NADH + H+ (R04955, EC 1.3.1.9). Catalysed by enoyl-[acyl-carrier protein] reductase I: fabI. Alternatively: Hexanoyl-[acp] + NADP+ <=> trans-Hex-2-enoyl-[acp] + NADPH + H+ (R04956, EC 1.3.1.10). Catalysed by enoyl-[acyl-carrier protein] reductase I: fabI.
Step 9: Hexanoyl-[acp] + Malonyl-[acyl-carrier protein] <=> 3-Oxooctanoyl-[acp]. Hexanoyl-[acp] + Malonyl-[acyl-carrier protein] <=> 3-Oxooctanoyl-[acp] + CO2 + Acyl-carrier protein (R04957, EC 2.3.1.179). Catalysed by 3-oxoacyl-[acyl-carrier-protein] synthase II: fabF.
Step 10: 3-Oxooctanoyl-[acp] <=> (3R)-3-Hydroxyoctanoyl-[acyl-carrier protein]. (3R)-3-Hydroxyoctanoyl-[acyl-carrier protein] + NADP+ <=> 3-Oxooctanoyl-[acp] + NADPH + H+ (R04536, EC 1.1.1.100). Catalysed by 3-oxoacyl-[acyl-carrier protein] reductase: fabG.
Step 11: (3R)-3-Hydroxyoctanoyl-[acyl-carrier protein] <=> trans-Oct-2-enoyl-[acp]. (3R)-3-Hydroxyoctanoyl-[acyl-carrier protein] <=> trans-Oct-2-enoyl-[acp] + H2O (R04537, EC 4.2.1.59). Catalysed by 3-hydroxyacyl-[acyl-carrier-protein] dehydratase: fabZ.
Step 12: trans-Oct-2-enoyl-[acp] <=> Octanoyl-[acp]. Octanoyl-[acp] + NAD+ <=> trans-Oct-2-enoyl-[acp] + NADH + H+ (R04958, EC 1.3.1.9). Catalysed by enoyl-[acyl-carrier protein] reductase I: fabI. Alternatively: Octanoyl-[acp] + NADP+ <=> trans-Oct-2-enoyl-[acp] + NADPH + H+ (R04959, EC 1.3.1.10). Catalysed by enoyl-[acyl-carrier protein] reductase I: fabI.
Step 13: Octanoyl-[acp] + Malonyl-[acyl-carrier protein] <=> 3-Oxodecanoyl-[acp]. Octanoyl-[acp] + Malonyl-[acyl-carrier protein] <=> 3-Oxodecanoyl-[acp] + CO2 + Acyl-carrier protein (R04960, EC 2.3.1.179). Catalysed by 3-oxoacyl-[acyl-carrier-protein] synthase II: fabF.
Step 14: 3-Oxodecanoyl-[acp] <=> (3R)-3-Hydroxydecanoyl-[acyl-carrier protein]. (3R)-3-Hydroxydecanoyl-[acyl-carrier protein] + NADP+ <=> 3-Oxodecanoyl-[acp] + NADPH (R04534, EC 1.1.1.100). Catalysed by 3-oxoacyl-[acyl-carrier protein] reductase: fabG.
Step 15: (3R)-3-Hydroxydecanoyl-[acyl-carrier protein] <=> trans-Dec-2-enoyl-[acp]. (3R)-3-Hydroxydecanoyl-[acyl-carrier protein] <=> trans-Dec-2-enoyl-[acp] + H2O (R04535, EC 4.2.1.59). Catalysed by 3-hydroxyacyl-[acyl-carrier-protein] dehydratase: fabZ.
Step 16: trans-Dec-2-enoyl-[acp] <=> Decanoyl-[acp]. Decanoyl-[acp] + NAD+ <=> trans-Dec-2-enoyl-[acp] + NADH + H+ (R04961, EC 1.3.1.9). Catalysed by enoyl-[acyl-carrier protein] reductase I: fabI. Alternatively: Decanoyl-[acp] + NADP+ <=> trans-Dec-2-enoyl-[acp] + NADPH + H+ (R04962, EC 1.3.1.10). Catalysed by enoyl-[acyl-carrier protein] reductase I: fabI.
Step 17: Decanoyl-[acp] + Malonyl-[acyl-carrier protein] <=> 3-Oxododecanoyl-[acp]. Decanoyl-[acp] + Malonyl-[acyl-carrier protein] <=> 3-Oxododecanoyl-[acp] + CO2 + Acyl-carrier protein (R04963, EC 2.3.1.179). Catalysed by 3-oxoacyl-[acyl-carrier-protein] synthase II: fabF.
Step 18: 3-Oxododecanoyl-[acp] <=> (3R)-3-Hydroxydodecanoyl-[acyl-carrier protein]. (3R)-3-Hydroxydodecanoyl-[acyl-carrier protein] + NADP+ <=> 3-Oxododecanoyl-[acp] + NADPH + H+ (R04964, EC 1.1.1.100). Catalysed by 3-oxoacyl-[acyl-carrier protein] reductase: fabG.
Step 19: (3R)-3-Hydroxydodecanoyl-[acyl-carrier protein] <=> trans-Dodec-2-enoyl-[acp]. (3R)-3-Hydroxydodecanoyl-[acyl-carrier protein] <=> trans-Dodec-2-enoyl-[acp] + H2O (R04965, EC 4.2.1.59). Catalysed by 3-hydroxyacyl-[acyl-carrier-protein] dehydratase: fabZ.
Step 20: trans-Dodec-2-enoyl-[acp] <=> Dodecanoyl-[acyl-carrier protein]. Dodecanoyl-[acyl-carrier protein] + NAD+ <=> trans-Dodec-2-enoyl-[acp] + NADH + H+ (R04724, EC 1.3.1.9). Catalysed by enoyl-[acyl-carrier protein] reductase I: fabI. Alternatively: Dodecanoyl-[acyl-carrier protein] + NADP+ <=> trans-Dodec-2-enoyl-[acp] + NADPH + H+ (R04725, EC 1.3.1.10). Catalysed by enoyl-[acyl-carrier protein] reductase I: fabI.
Step 21: Dodecanoyl-[acyl-carrier protein] + Malonyl-[acyl-carrier protein] <=> 3-Oxotetradecanoyl-[acp]. Dodecanoyl-[acyl-carrier protein] + Malonyl-[acyl-carrier protein] <=> 3-Oxotetradecanoyl-[acp] + CO2 + Acyl-carrier protein (R04726, EC 2.3.1.179). Catalysed by 3-oxoacyl-[acyl-carrier-protein] synthase II: fabF.
Step 22: 3-Oxotetradecanoyl-[acp] <=> (3R)-3-Hydroxytetradecanoyl-[acyl-carrier protein]. (3R)-3-Hydroxytetradecanoyl-[acyl-carrier protein] + NADP+ <=> 3-Oxotetradecanoyl-[acp] + NADPH + H+ (R04566, EC 1.1.1.100). Catalysed by 3-oxoacyl-[acyl-carrier protein] reductase: fabG.
Step 23: (3R)-3-Hydroxytetradecanoyl-[acyl-carrier protein] <=> trans-Tetradec-2-enoyl-[acp]. (3R)-3-Hydroxytetradecanoyl-[acyl-carrier protein] <=> trans-Tetradec-2-enoyl-[acp] + H2O (R04568, EC 4.2.1.59). Catalysed by 3-hydroxyacyl-[acyl-carrier-protein] dehydratase: fabZ.
Step 24: trans-Tetradec-2-enoyl-[acp] <=> Tetradecanoyl-[acp]. Tetradecanoyl-[acp] + NAD+ <=> trans-Tetradec-2-enoyl-[acp] + NADH + H+ (R04966, EC 1.3.1.9). Catalysed by enoyl-[acyl-carrier protein] reductase I: fabI. Alternatively: Tetradecanoyl-[acp] + NADP+ <=> trans-Tetradec-2-enoyl-[acp] + NADPH + H+ (R04967, EC 1.3.1.10). Catalysed by enoyl-[acyl-carrier protein] reductase I: fabI.
Step 25: Tetradecanoyl-[acp] + Malonyl-[acyl-carrier protein] <=> 3-Oxohexadecanoyl-[acp]. Tetradecanoyl-[acp] + Malonyl-[acyl-carrier protein] <=> 3-Oxohexadecanoyl-[acp] + CO2 + Acyl-carrier protein (R04968, EC 2.3.1.179). Catalysed by 3-oxoacyl-[acyl-carrier-protein] synthase II: fabF.
Step 26: 3-Oxohexadecanoyl-[acp] <=> (3R)-3-Hydroxypalmitoyl-[acyl-carrier protein]. (3R)-3-Hydroxypalmitoyl-[acyl-carrier protein] + NADP+ <=> 3-Oxohexadecanoyl-[acp] + NADPH + H+ (R04543, EC 1.1.1.100). Catalysed by 3-oxoacyl-[acyl-carrier protein] reductase: fabG.
Step 27: (3R)-3-Hydroxypalmitoyl-[acyl-carrier protein] <=> trans-Hexadec-2-enoyl-[acp]. (3R)-3-Hydroxypalmitoyl-[acyl-carrier protein] <=> trans-Hexadec-2-enoyl-[acp] + H2O (R04544, EC 4.2.1.59). Catalysed by 3-hydroxyacyl-[acyl-carrier-protein] dehydratase: fabZ.
Step 28: trans-Hexadec-2-enoyl-[acp] <=> Hexadecanoyl-[acp]. Hexadecanoyl-[acp] + NAD+ <=> trans-Hexadec-2-enoyl-[acp] + NADH + H+ (R04969, EC 1.3.1.9). Catalysed by enoyl-[acyl-carrier protein] reductase I: fabI. Alternatively: Hexadecanoyl-[acp] + NADP+ <=> trans-Hexadec-2-enoyl-[acp] + NADPH + H+ (R04970, EC 1.3.1.10). Catalysed by enoyl-[acyl-carrier protein] reductase I: fabI.

Valine/isoleucine biosynthesis, pyruvate => valine / 2-oxobutanoate => isoleucine (module M00019, complete in this genome)
Step 1: Pyruvate <=> (S)-2-Acetolactate. (S)-2-Acetolactate + CO2 <=> 2 Pyruvate (R00226, EC 2.2.1.6). Catalysed by acetolactate synthase I/II/III large subunit: ilvI (BN148_0574); acetolactate synthase I/III small subunit: ilvH (BN148_0575).
Step 2: (S)-2-Acetolactate <=> 3-Hydroxy-3-methyl-2-oxobutanoic acid (R05071, EC 1.1.1.86). Catalysed by ketol-acid reductoisomerase: ilvC (BN148_0632).
Step 3: 3-Hydroxy-3-methyl-2-oxobutanoic acid => (R)-2,3-Dihydroxy-3-methylbutanoate. (R)-2,3-Dihydroxy-3-methylbutanoate + NADP+ <=> 3-Hydroxy-3-methyl-2-oxobutanoic acid + NADPH + H+ (R04440, EC 1.1.1.86). Catalysed by ketol-acid reductoisomerase: ilvC.
  Alternative to steps 2-3: (S)-2-Acetolactate => (R)-2,3-Dihydroxy-3-methylbutanoate. (R)-2,3-Dihydroxy-3-methylbutanoate + NADP+ <=> (S)-2-Acetolactate + NADPH + H+ (R04439, EC 1.1.1.86). Catalysed by ketol-acid reductoisomerase: ilvC.
Step 4: (R)-2,3-Dihydroxy-3-methylbutanoate <=> 3-Methyl-2-oxobutanoic acid. (R)-2,3-Dihydroxy-3-methylbutanoate <=> 3-Methyl-2-oxobutanoic acid + H2O (R04441, EC 4.2.1.9). Catalysed by dihydroxy-acid dehydratase: ilvD (BN148_0013).
Step 5: 3-Methyl-2-oxobutanoic acid <=> L-Valine. L-Valine + 2-Oxoglutarate <=> 3-Methyl-2-oxobutanoic acid + L-Glutamate (R01214, EC 2.6.1.42). Catalysed by branched-chain amino acid aminotransferase: ilvE (BN148_0269c).
Step 6: New starting compound: 2-Oxobutanoate <=> (S)-2-Aceto-2-hydroxybutanoate. Pyruvate + 2-Oxobutanoate <=> (S)-2-Aceto-2-hydroxybutanoate + CO2 (R08648, EC 2.2.1.6). Catalysed by acetolactate synthase I/II/III large subunit: ilvI; acetolactate synthase I/III small subunit: ilvH.
Step 7: (S)-2-Aceto-2-hydroxybutanoate <=> (R)-3-Hydroxy-3-methyl-2-oxopentanoate (R05069, EC 1.1.1.86). Catalysed by ketol-acid reductoisomerase: ilvC.
Step 8: (R)-3-Hydroxy-3-methyl-2-oxopentanoate => (R)-2,3-Dihydroxy-3-methylpentanoate. (R)-2,3-Dihydroxy-3-methylpentanoate + NADP+ <=> (R)-3-Hydroxy-3-methyl-2-oxopentanoate + NADPH + H+ (R05068, EC 1.1.1.86). Catalysed by ketol-acid reductoisomerase: ilvC.
Step 9: (R)-2,3-Dihydroxy-3-methylpentanoate <=> (S)-3-Methyl-2-oxopentanoic acid. (R)-2,3-Dihydroxy-3-methylpentanoate <=> (S)-3-Methyl-2-oxopentanoic acid + H2O (R05070, EC 4.2.1.9). Catalysed by dihydroxy-acid dehydratase: ilvD.
Step 10: (S)-3-Methyl-2-oxopentanoic acid <=> L-Isoleucine. L-Isoleucine + 2-Oxoglutarate <=> (S)-3-Methyl-2-oxopentanoic acid + L-Glutamate (R02199, EC 2.6.1.42). Catalysed by branched-chain amino acid aminotransferase: ilvE.

Histidine biosynthesis, PRPP => histidine (module M00026, complete in this genome)
Step 1: 5-Phospho-alpha-D-ribose 1-diphosphate <=> 1-(5-Phospho-D-ribosyl)-ATP. 1-(5-Phospho-D-ribosyl)-ATP + Diphosphate <=> ATP + 5-Phospho-alpha-D-ribose 1-diphosphate (R01071, EC 2.4.2.17). Catalysed by ATP phosphoribosyltransferase: hisG (BN148_1597).
Step 2: 1-(5-Phospho-D-ribosyl)-ATP <=> Phosphoribosyl-AMP. 1-(5-Phospho-D-ribosyl)-ATP + H2O <=> Phosphoribosyl-AMP + Diphosphate (R04035, EC 3.6.1.31). Catalysed by phosphoribosyl-AMP cyclohydrolase / phosphoribosyl-ATP pyrophosphohydrolase: hisI (BN148_1604).
Step 3: Phosphoribosyl-AMP <=> 5-(5-Phospho-D-ribosylaminoformimino)-1-(5-phosphoribosyl)-imidazole-4-carboxamide. Phosphoribosyl-AMP + H2O <=> 5-(5-Phospho-D-ribosylaminoformimino)-1-(5-phosphoribosyl)-imidazole-4-carboxamide (R04037, EC 3.5.4.19). Catalysed by phosphoribosyl-AMP cyclohydrolase / phosphoribosyl-ATP pyrophosphohydrolase: hisI.
Step 4: 5-(5-Phospho-D-ribosylaminoformimino)-1-(5-phosphoribosyl)-imidazole-4-carboxamide <=> N-(5'-Phospho-D-1'-ribulosylformimino)-5-amino-1-(5''-phospho-D-ribosyl)-4-imidazolecarboxamide (R04640, EC 5.3.1.16). Catalysed by phosphoribosylformimino-5-aminoimidazole carboxamide ribotide isomerase: hisA (BN148_1601).
Step 5: N-(5'-Phospho-D-1'-ribulosylformimino)-5-amino-1-(5''-phospho-D-ribosyl)-4-imidazolecarboxamide <=> D-erythro-1-(Imidazol-4-yl)glycerol 3-phosphate. N-(5'-Phospho-D-1'-ribulosylformimino)-5-amino-1-(5''-phospho-D-ribosyl)-4-imidazolecarboxamide + L-Glutamine <=> D-erythro-1-(Imidazol-4-yl)glycerol 3-phosphate + 1-(5'-Phosphoribosyl)-5-amino-4-imidazolecarboxamide + L-Glutamate (R04558, EC 4.3.2.10). Catalysed by imidazole glycerol-phosphate synthase subunit HisF: hisF (BN148_1314c), hisF (BN148_1603); imidazole glycerol-phosphate synthase subunit HisH: hisH (BN148_1315c), hisH (BN148_1600).
Step 6: D-erythro-1-(Imidazol-4-yl)glycerol 3-phosphate <=> 3-(Imidazol-4-yl)-2-oxopropyl phosphate. D-erythro-1-(Imidazol-4-yl)glycerol 3-phosphate <=> 3-(Imidazol-4-yl)-2-oxopropyl phosphate + H2O (R03457, EC 4.2.1.19). Catalysed by imidazoleglycerol-phosphate dehydratase / histidinol-phosphatase: hisB (BN148_1599).
Step 7: 3-(Imidazol-4-yl)-2-oxopropyl phosphate <=> L-Histidinol phosphate. L-Histidinol phosphate + 2-Oxoglutarate <=> 3-(Imidazol-4-yl)-2-oxopropyl phosphate + L-Glutamate (R03243, EC 2.6.1.9). Catalysed by histidinol-phosphate aminotransferase: hisC (BN148_0317), BN148_1437c.
Step 8: L-Histidinol phosphate <=> L-Histidinol. L-Histidinol phosphate + H2O <=> L-Histidinol + Orthophosphate (R03013, EC 3.1.3.15). Catalysed by imidazoleglycerol-phosphate dehydratase / histidinol-phosphatase: hisB.
Step 9: L-Histidinol <=> L-Histidinal. L-Histidinol + NAD+ <=> L-Histidinal + NADH + H+ (R03012, EC 1.1.1.23). Catalysed by histidinol dehydrogenase: hisD (BN148_1598).
Step 10: L-Histidinal <=> L-Histidine. L-Histidinal + H2O + NAD+ <=> L-Histidine + NADH + H+ (R01163, EC 1.1.1.23). Catalysed by histidinol dehydrogenase: hisD.

Lysine biosynthesis, succinyl-DAP pathway, aspartate => lysine (module M00016, complete in this genome)
Step 1: L-Aspartate <=> 4-Phospho-L-aspartate. ATP + L-Aspartate <=> ADP + 4-Phospho-L-aspartate (R00480, EC 2.7.2.4). Catalysed by aspartate kinase: lysC (BN148_0582).
Step 2: 4-Phospho-L-aspartate <=> L-Aspartate 4-semialdehyde. L-Aspartate 4-semialdehyde + Orthophosphate + NADP+ <=> 4-Phospho-L-aspartate + NADPH + H+ (R02291, EC 1.2.1.11). Catalysed by aspartate-semialdehyde dehydrogenase: asd (BN148_1023c).
Step 3: L-Aspartate 4-semialdehyde <=> (2S,4S)-4-Hydroxy-2,3,4,5-tetrahydrodipicolinate. L-Aspartate 4-semialdehyde + Pyruvate <=> (2S,4S)-4-Hydroxy-2,3,4,5-tetrahydrodipicolinate + H2O (R10147, EC 4.3.3.7). Catalysed by 4-hydroxy-tetrahydrodipicolinate synthase: dapA (BN148_0806).
Step 4: (2S,4S)-4-Hydroxy-2,3,4,5-tetrahydrodipicolinate <=> 2,3,4,5-Tetrahydrodipicolinate. 2,3,4,5-Tetrahydrodipicolinate + NAD+ + H2O <=> (2S,4S)-4-Hydroxy-2,3,4,5-tetrahydrodipicolinate + NADH + H+ (R04198, EC 1.17.1.8). Catalysed by 4-hydroxy-tetrahydrodipicolinate reductase: dapB (BN148_0197c). Alternatively: 2,3,4,5-Tetrahydrodipicolinate + NADP+ + H2O <=> (2S,4S)-4-Hydroxy-2,3,4,5-tetrahydrodipicolinate + NADPH + H+ (R04199, EC 1.17.1.8). Catalysed by 4-hydroxy-tetrahydrodipicolinate reductase: dapB.
Step 5: 2,3,4,5-Tetrahydrodipicolinate <=> N-Succinyl-2-L-amino-6-oxoheptanedioate. Succinyl-CoA + 2,3,4,5-Tetrahydrodipicolinate + H2O <=> CoA + N-Succinyl-2-L-amino-6-oxoheptanedioate (R04365, EC 2.3.1.117). Catalysed by 2,3,4,5-tetrahydropyridine-2,6-dicarboxylate N-succinyltransferase: dapD (BN148_1605c).
Step 6: N-Succinyl-2-L-amino-6-oxoheptanedioate <=> N-Succinyl-LL-2,6-diaminoheptanedioate. N-Succinyl-LL-2,6-diaminoheptanedioate + 2-Oxoglutarate <=> N-Succinyl-2-L-amino-6-oxoheptanedioate + L-Glutamate (R04475, EC 2.6.1.17). Catalysed by acetylornithine/N-succinyldiaminopimelate aminotransferase: argD (BN148_0227).
Step 7: N-Succinyl-LL-2,6-diaminoheptanedioate <=> LL-2,6-Diaminoheptanedioate. N-Succinyl-LL-2,6-diaminoheptanedioate + H2O <=> Succinate + LL-2,6-Diaminoheptanedioate (R02734, EC 3.5.1.18). Catalysed by succinyl-diaminopimelate desuccinylase: dapE (BN148_1048c).
Step 8: LL-2,6-Diaminoheptanedioate <=> meso-2,6-Diaminoheptanedioate (R02735, EC 5.1.1.7). Catalysed by diaminopimelate epimerase: dapF (BN148_1531).
Step 9: meso-2,6-Diaminoheptanedioate <=> L-Lysine. meso-2,6-Diaminoheptanedioate <=> L-Lysine + CO2 (R00451, EC 4.1.1.20). Catalysed by diaminopimelate decarboxylase: lysA (BN148_0314).

Heme biosynthesis, plants and bacteria, glutamate => heme (module M00121, complete in this genome)
Step 1: L-Glutamate <=> L-Glutamyl-tRNA(Glu). tRNA(Glu) + L-Glutamate + ATP <=> L-Glutamyl-tRNA(Glu) + Diphosphate + AMP (R05578, EC 6.1.1.17). Catalysed by glutamyl-tRNA synthetase: gltX (BN148_0845c), gltX (BN148_1288c).
Step 2: L-Glutamyl-tRNA(Glu) <=> (S)-4-Amino-5-oxopentanoate. L-Glutamyl-tRNA(Glu) + NADPH + H+ <=> (S)-4-Amino-5-oxopentanoate + tRNA(Glu) + NADP+ (R04109, EC 1.2.1.70). Catalysed by glutamyl-tRNA reductase: hemA (BN148_0542).
Step 3: (S)-4-Amino-5-oxopentanoate <=> 5-Aminolevulinate. 5-Aminolevulinate <=> (S)-4-Amino-5-oxopentanoate (R02272, EC 5.4.3.8). Catalysed by glutamate-1-semialdehyde 2,1-aminomutase: hemL (BN148_0853c).
Step 4: 5-Aminolevulinate <=> Porphobilinogen. 2 5-Aminolevulinate <=> Porphobilinogen + 2 H2O (R00036, EC 4.2.1.24). Catalysed by porphobilinogen synthase: hemB (BN148_0995c).
Step 5: Porphobilinogen <=> Hydroxymethylbilane. 4 Porphobilinogen + H2O <=> Hydroxymethylbilane + 4 Ammonia (R00084, EC 2.5.1.61). Catalysed by hydroxymethylbilane synthase: hemC (BN148_0545).
Step 6: Hydroxymethylbilane <=> Uroporphyrinogen III. Hydroxymethylbilane <=> Uroporphyrinogen III + H2O (R03165, EC 4.2.1.75). Catalysed by uroporphyrinogen-III synthase: hemD (BN148_1080c).
Step 7: Uroporphyrinogen III <=> Coproporphyrinogen III. Uroporphyrinogen III <=> Coproporphyrinogen III + 4 CO2 (R03197, EC 4.1.1.37). Catalysed by uroporphyrinogen decarboxylase: hemE (BN148_1243).
Step 8: Coproporphyrinogen III <=> Protoporphyrinogen IX. Coproporphyrinogen III + 2 S-Adenosyl-L-methionine <=> Protoporphyrinogen IX + 2 CO2 + 2 L-Methionine + 2 5'-Deoxyadenosine (R06895, EC 1.3.98.3). Catalysed by oxygen-independent coproporphyrinogen III oxidase: hemN (BN148_0992c).
Step 9: Protoporphyrinogen IX <=> Protoporphyrin. Protoporphyrinogen IX + 3 Acceptor <=> Protoporphyrin + 3 Reduced acceptor (R12605, EC 1.3.99.-). Catalysed by protoporphyrinogen IX oxidase: BN148_0362.
Step 10: Protoporphyrin <=> Heme. Protoporphyrin + Fe2+ <=> Heme + 2 H+ (R00310, EC 4.98.1.1). Catalysed by protoporphyrin/coproporphyrin ferrochelatase: hemH (BN148_0503c).

Pimeloyl-ACP biosynthesis, BioC-BioH pathway, malonyl-ACP => pimeloyl-ACP (module M00572, complete in this genome)
Step 1: Malonyl-[acyl-carrier protein] <=> Malonyl-[acp] methyl ester. S-Adenosyl-L-methionine + Malonyl-[acyl-carrier protein] <=> S-Adenosyl-L-homocysteine + Malonyl-[acp] methyl ester (R09543, EC 2.1.1.197). Catalysed by malonyl-CoA O-methyltransferase: bioC (BN148_0304c).
Step 2: Malonyl-[acp] methyl ester <=> 3-Ketoglutaryl-[acp] methyl ester. Malonyl-[acp] methyl ester + Malonyl-[acyl-carrier protein] <=> 3-Ketoglutaryl-[acp] methyl ester + CO2 + Acyl-carrier protein (R10115, EC 2.3.1.179). Catalysed by 3-oxoacyl-[acyl-carrier-protein] synthase II: fabF.
Step 3: 3-Ketoglutaryl-[acp] methyl ester <=> 3-Hydroxyglutaryl-[acp] methyl ester. 3-Ketoglutaryl-[acp] methyl ester + NADPH + H+ <=> 3-Hydroxyglutaryl-[acp] methyl ester + NADP+ (R10116, EC 1.1.1.100). Catalysed by 3-oxoacyl-[acyl-carrier protein] reductase: fabG.
Step 4: 3-Hydroxyglutaryl-[acp] methyl ester <=> Enoylglutaryl-[acp] methyl ester. 3-Hydroxyglutaryl-[acp] methyl ester <=> Enoylglutaryl-[acp] methyl ester + H2O (R10117, EC 4.2.1.59). Catalysed by 3-hydroxyacyl-[acyl-carrier-protein] dehydratase: fabZ.
Step 5: Enoylglutaryl-[acp] methyl ester <=> Glutaryl-[acp] methyl ester. Enoylglutaryl-[acp] methyl ester + NADPH + H+ <=> Glutaryl-[acp] methyl ester + NADP+ (R10118, EC 1.3.1.10). Catalysed by enoyl-[acyl-carrier protein] reductase I: fabI.
Step 6: Glutaryl-[acp] methyl ester <=> 3-Ketopimeloyl-[acp] methyl ester. Glutaryl-[acp] methyl ester + Malonyl-[acyl-carrier protein] <=> 3-Ketopimeloyl-[acp] methyl ester + CO2 + Acyl-carrier protein (R10119, EC 2.3.1.179). Catalysed by 3-oxoacyl-[acyl-carrier-protein] synthase II: fabF.
Step 7: 3-Ketopimeloyl-[acp] methyl ester <=> 3-Hydroxypimeloyl-[acp] methyl ester. 3-Ketopimeloyl-[acp] methyl ester + NADPH + H+ <=> 3-Hydroxypimeloyl-[acp] methyl ester + NADP+ (R10120, EC 1.1.1.100). Catalysed by 3-oxoacyl-[acyl-carrier protein] reductase: fabG.
Step 8: 3-Hydroxypimeloyl-[acp] methyl ester <=> Enoylpimeloyl-[acp] methyl ester. 3-Hydroxypimeloyl-[acp] methyl ester <=> Enoylpimeloyl-[acp] methyl ester + H2O (R10121, EC 4.2.1.59). Catalysed by 3-hydroxyacyl-[acyl-carrier-protein] dehydratase: fabZ.
Step 9: Enoylpimeloyl-[acp] methyl ester <=> Pimeloyl-[acyl-carrier protein] methyl ester. Enoylpimeloyl-[acp] methyl ester + NADPH + H+ <=> Pimeloyl-[acyl-carrier protein] methyl ester + NADP+ (R10122, EC 1.3.1.10). Catalysed by enoyl-[acyl-carrier protein] reductase I: fabI.
Step 10: Pimeloyl-[acyl-carrier protein] methyl ester <=> Pimeloyl-[acyl-carrier protein]. Pimeloyl-[acyl-carrier protein] methyl ester + H2O <=> Pimeloyl-[acyl-carrier protein] + Methanol (R09725, EC 3.1.1.85). Catalysed by pimeloyl-[acyl-carrier protein] methyl ester esterase: BN148_0305c.

Deoxyribonucleotide biosynthesis, ADP/GDP/CDP/UDP => dATP/dGTP/dCTP/dUTP (module M00053, complete in this genome)
Step 1: ADP <=> dADP. dADP + Thioredoxin disulfide + H2O <=> Thioredoxin + ADP (R02017, EC 1.17.4.1). Catalysed by ribonucleoside-diphosphate reductase alpha chain: nrdA (BN148_0024); ribonucleoside-diphosphate reductase beta chain: nrdF (BN148_0231c).
Step 2: dADP <=> dATP. ATP + dADP <=> ADP + dATP (R01137, EC 2.7.4.6). Catalysed by nucleoside-diphosphate kinase: ndk (BN148_0332c).
Step 3: New starting compound: GDP <=> dGDP. dGDP + Thioredoxin disulfide + H2O <=> GDP + Thioredoxin (R02019, EC 1.17.4.1). Catalysed by ribonucleoside-diphosphate reductase alpha chain: nrdA; ribonucleoside-diphosphate reductase beta chain: nrdF.
Step 4: dGDP <=> dGTP. ATP + dGDP <=> ADP + dGTP (R01857, EC 2.7.4.6). Catalysed by nucleoside-diphosphate kinase: ndk.
Step 5: New starting compound: CDP <=> dCDP. dCDP + Thioredoxin disulfide + H2O <=> Thioredoxin + CDP (R02024, EC 1.17.4.1). Catalysed by ribonucleoside-diphosphate reductase alpha chain: nrdA; ribonucleoside-diphosphate reductase beta chain: nrdF.
Step 6: dCDP <=> dCTP. ATP + dCDP <=> ADP + dCTP (R02326, EC 2.7.4.6). Catalysed by nucleoside-diphosphate kinase: ndk.
Step 7: New starting compound: UDP <=> dUDP. dUDP + Thioredoxin disulfide + H2O <=> Thioredoxin + UDP (R02018, EC 1.17.4.1). Catalysed by ribonucleoside-diphosphate reductase alpha chain: nrdA; ribonucleoside-diphosphate reductase beta chain: nrdF.
Step 8: dUDP <=> dUTP. ATP + dUDP <=> ADP + dUTP (R02331, EC 2.7.4.6). Catalysed by nucleoside-diphosphate kinase: ndk.

Gluconeogenesis, oxaloacetate => fructose-6P (module M00003, complete in this genome)
Step 1: Oxaloacetate <=> Phosphoenolpyruvate. ATP + Oxaloacetate <=> ADP + Phosphoenolpyruvate + CO2 (R00341, EC 4.1.1.49). Catalysed by phosphoenolpyruvate carboxykinase (ATP): pckA (BN148_0932c).
Step 2: Phosphoenolpyruvate <=> 2-Phospho-D-glycerate. 2-Phospho-D-glycerate <=> Phosphoenolpyruvate + H2O (R00658, EC 4.2.1.11). Catalysed by enolase 1/2/3: eno (BN148_1672c).
Step 3: 2-Phospho-D-glycerate <=> 3-Phospho-D-glycerate (R01518, EC 5.4.2.12). Catalysed by 2,3-bisphosphoglycerate-independent phosphoglycerate mutase: pgm (BN148_0434).
Step 4: 3-Phospho-D-glycerate <=> 3-Phospho-D-glyceroyl phosphate. ATP + 3-Phospho-D-glycerate <=> ADP + 3-Phospho-D-glyceroyl phosphate (R01512, EC 2.7.2.3). Catalysed by phosphoglycerate kinase: pgk (BN148_1402c).
Step 5: 3-Phospho-D-glyceroyl phosphate <=> D-Glyceraldehyde 3-phosphate. D-Glyceraldehyde 3-phosphate + Orthophosphate + NAD+ <=> 3-Phospho-D-glyceroyl phosphate + NADH + H+ (R01061, EC 1.2.1.12). Catalysed by glyceraldehyde 3-phosphate dehydrogenase (phosphorylating): gapA (BN148_1403c).
Step 6: D-Glyceraldehyde 3-phosphate <=> Glycerone phosphate (R01015, EC 5.3.1.1). Catalysed by triosephosphate isomerase (TIM): tpiA (BN148_1401c).
Step 7: Glycerone phosphate + D-Glyceraldehyde 3-phosphate <=> D-Fructose 1,6-bisphosphate. D-Fructose 1,6-bisphosphate <=> Glycerone phosphate + D-Glyceraldehyde 3-phosphate (R01068, EC 4.1.2.13). Catalysed by fructose-bisphosphate aldolase, class II: fba (BN148_0597).
Step 8: D-Fructose 1,6-bisphosphate <=> D-Fructose 6-phosphate. D-Fructose 1,6-bisphosphate + H2O <=> D-Fructose 6-phosphate + Orthophosphate (R00762, EC 3.1.3.11). Catalysed by fructose-1,6-bisphosphatase I: fbp (BN148_0840c).

PreQ1 biosynthesis, GTP => 7-Aminomethyl-7-deazaguanine (module M00988, complete in this genome)
Step 1: GTP <=> Formamidopyrimidine nucleoside triphosphate. GTP + H2O <=> Formamidopyrimidine nucleoside triphosphate (R00428, EC 3.5.4.16). Catalysed by GTP cyclohydrolase IA: folE (BN148_0194); GTP cyclohydrolase I: BN148_0705.
Step 2: Formamidopyrimidine nucleoside triphosphate <=> 2,5-Diaminopyrimidine nucleoside triphosphate. Formamidopyrimidine nucleoside triphosphate + H2O <=> 2,5-Diaminopyrimidine nucleoside triphosphate + Formate (R05046, EC 3.5.4.16). Catalysed by GTP cyclohydrolase IA: folE; GTP cyclohydrolase I: BN148_0705.
Step 3: 2,5-Diaminopyrimidine nucleoside triphosphate <=> 2,5-Diamino-6-(5'-triphosphoryl-3',4'-trihydroxy-2'-oxopentyl)-amino-4-oxopyrimidine (R05048, EC 3.5.4.16). Catalysed by GTP cyclohydrolase IA: folE; GTP cyclohydrolase I: BN148_0705.
Step 4: 2,5-Diamino-6-(5'-triphosphoryl-3',4'-trihydroxy-2'-oxopentyl)-amino-4-oxopyrimidine <=> 7,8-Dihydroneopterin 3'-triphosphate. 7,8-Dihydroneopterin 3'-triphosphate + H2O <=> 2,5-Diamino-6-(5'-triphosphoryl-3',4'-trihydroxy-2'-oxopentyl)-amino-4-oxopyrimidine (R04639, EC 3.5.4.16). Catalysed by GTP cyclohydrolase IA: folE; GTP cyclohydrolase I: BN148_0705.
Step 5: 7,8-Dihydroneopterin 3'-triphosphate <=> 6-Carboxy-5,6,7,8-tetrahydropterin. 7,8-Dihydroneopterin 3'-triphosphate + H2O <=> 6-Carboxy-5,6,7,8-tetrahydropterin + Acetaldehyde + Triphosphate (R09959, EC 4.1.2.50). Catalysed by 6-pyruvoyltetrahydropterin/6-carboxytetrahydropterin synthase: BN148_0159c.
Step 6: 6-Carboxy-5,6,7,8-tetrahydropterin <=> 7-Carboxy-7-carbaguanine. 6-Carboxy-5,6,7,8-tetrahydropterin <=> 7-Carboxy-7-carbaguanine + Ammonia (R10002, EC 4.3.99.3). Catalysed by 7-carboxy-7-deazaguanine synthase: BN148_0160c.
Step 7: 7-Carboxy-7-carbaguanine <=> 7-Cyano-7-carbaguanine. 2 ATP + Ammonia + 7-Carboxy-7-carbaguanine <=> 2 AMP + 2 Diphosphate + 7-Cyano-7-carbaguanine (R09978, EC 6.3.4.20). Catalysed by 7-cyano-7-deazaguanine synthase: BN148_0016.
Step 8: 7-Cyano-7-carbaguanine <=> 7-Aminomethyl-7-carbaguanine. 7-Aminomethyl-7-carbaguanine + 2 NADP+ <=> 7-Cyano-7-carbaguanine + 2 NADPH + 2 H+ (R07605, EC 1.7.1.13). Catalysed by 7-cyano-7-deazaguanine reductase: BN148_1724c.

Shikimate pathway, phosphoenolpyruvate + erythrose-4P => chorismate (module M00022, complete in this genome)
Step 1: Phosphoenolpyruvate + D-Erythrose 4-phosphate <=> 2-Dehydro-3-deoxy-D-arabino-heptonate 7-phosphate. Phosphoenolpyruvate + D-Erythrose 4-phosphate + H2O <=> 2-Dehydro-3-deoxy-D-arabino-heptonate 7-phosphate + Orthophosphate (R01826, EC 2.5.1.54). Catalysed by 3-deoxy-7-phosphoheptulonate synthase: BN148_0716.
Step 2: 2-Dehydro-3-deoxy-D-arabino-heptonate 7-phosphate <=> 3-Dehydroquinate. 2-Dehydro-3-deoxy-D-arabino-heptonate 7-phosphate <=> 3-Dehydroquinate + Orthophosphate (R03083, EC 4.2.3.4). Catalysed by 3-dehydroquinate synthase: aroB (BN148_1008c).
Step 3: 3-Dehydroquinate <=> 3-Dehydroshikimate. 3-Dehydroquinate <=> 3-Dehydroshikimate + H2O (R03084, EC 4.2.1.10). Catalysed by 3-dehydroquinate dehydratase II: aroQ (BN148_0066c).
Step 4: 3-Dehydroshikimate <=> Shikimate. Shikimate + NADP+ <=> 3-Dehydroshikimate + NADPH + H+ (R02413, EC 1.1.1.25). Catalysed by shikimate dehydrogenase: aroE (BN148_0405).
Step 5: Shikimate <=> Shikimate 3-phosphate. ATP + Shikimate <=> ADP + Shikimate 3-phosphate (R02412, EC 2.7.1.71). Catalysed by shikimate kinase: aroK (BN148_0387).
Step 6: Shikimate 3-phosphate <=> 5-O-(1-Carboxyvinyl)-3-phosphoshikimate. Phosphoenolpyruvate + Shikimate 3-phosphate <=> Orthophosphate + 5-O-(1-Carboxyvinyl)-3-phosphoshikimate (R03460, EC 2.5.1.19). Catalysed by 3-phosphoshikimate 1-carboxyvinyltransferase: aroA (BN148_0895c).
Step 7: 5-O-(1-Carboxyvinyl)-3-phosphoshikimate <=> Chorismate. 5-O-(1-Carboxyvinyl)-3-phosphoshikimate <=> Chorismate + Orthophosphate (R01714, EC 4.2.3.5). Catalysed by chorismate synthase: aroC (BN148_1634c).

Citrate cycle, first carbon oxidation, oxaloacetate => 2-oxoglutarate (module M00010, complete in this genome)
Step 1: Oxaloacetate + Acetyl-CoA <=> Citrate. Citrate + CoA <=> Acetyl-CoA + H2O + Oxaloacetate (R00351, EC 2.3.3.1). Catalysed by citrate synthase: gltA (BN148_1682c).
Step 2: Citrate <=> Isocitrate. Citrate <=> cis-Aconitate + H2O (R01325, EC 4.2.1.3). Catalysed by aconitate hydratase 2 / 2-methylisocitrate dehydratase: acnB (BN148_0835c). Then: Isocitrate <=> cis-Aconitate + H2O (R01900, EC 4.2.1.3). Catalysed by aconitate hydratase 2 / 2-methylisocitrate dehydratase: acnB. Alternatively: Citrate <=> Isocitrate (R01324, EC 4.2.1.3). Catalysed by aconitate hydratase 2 / 2-methylisocitrate dehydratase: acnB.
Step 3: Isocitrate <=> 2-Oxoglutarate. Isocitrate + NADP+ <=> Oxalosuccinate + NADPH + H+ (R01899, EC 1.1.1.42). Catalysed by isocitrate dehydrogenase: icd (BN148_0531). Then: Oxalosuccinate <=> 2-Oxoglutarate + CO2 (R00268, EC 1.1.1.42). Catalysed by isocitrate dehydrogenase: icd. Alternatively: Isocitrate + NADP+ <=> 2-Oxoglutarate + CO2 + NADPH + H+ (R00267, EC 1.1.1.42). Catalysed by isocitrate dehydrogenase: icd.

UDP-MurNAc biosynthesis, Fru-6P => UDP-MurNAc (module M00995, complete in this genome)
Step 1: D-Fructose 6-phosphate <=> D-Glucosamine 6-phosphate. L-Glutamine + D-Fructose 6-phosphate <=> L-Glutamate + D-Glucosamine 6-phosphate (R00768, EC 2.6.1.16). Catalysed by glutamine---fructose-6-phosphate transaminase (isomerizing): glmS (BN148_1366c).
Step 2: D-Glucosamine 6-phosphate <=> alpha-D-Glucosamine 1-phosphate. alpha-D-Glucosamine 1-phosphate <=> D-Glucosamine 6-phosphate (R02060, EC 5.4.2.10). Catalysed by phosphoglucosamine mutase: glmM (BN148_0360).
